Bacteroides ovatus SD CC 2a (cgj-tang/MAMBO_MCMC_run): Folate Metabolism
Organism: Bacteroides xylanisolvens SD CC 2a
19 reactions and 24 genes.
The model file names no subsystems; reactions are grouped by the subsystem or pathway that their identifiers have in BiGG, VMH, KEGG or MetaCyc, so a group may be only a fragment of its pathway.

reaction | equation | compartment | EC | gene rule | PMID
AKP1: alkaline phosphatase (Dihydroneopterin) | 7,8-dihydroneopterin 3'-triphosphate(4-) + 3 H2O -> Dihydroneopterin + 2 H+ + 3 phosphate | cytosol | 3.1.3.1 | (0000000.0.peg.1647 [g17] and 0000000.0.peg.1779 [g18] and 0000000.0.peg.1780 [g19] and 0000000.0.peg.1781 [g20] and 0000000.0.peg.463 [g21]) or 0000000.0.peg.2262 [g22] or 0000000.0.peg.555 [g23] | -
DHNPA2: dihydroneopterin aldolase | Dihydroneopterin -> 6-hydroxymethyl dihydropterin + glycolaldehyde | cytosol | 4.1.2.25 | 702444.3.peg.38 [g245] | -
GCALDD: Glycolaldehyde dehydrogenase | glycolaldehyde + H2O + NAD+ -> glycolate + 2 H+ + NADH | cytosol | 1.2.1.21 | - | -
DAPMDH: Meso-diaminopimelate D-dehydrogenase | meso-2,6-Diaminoheptanedioate + H2O + NADP+ <-> H+ + L-2-Amino-6-oxopimelate + NADPH + Ammonium | cytosol | 1.4.1.16 | 702444.3.peg.1763 [g224] | -
DHFOR2: dihydrofolate reductase | 7,8-Dihydrofolate + NADP+ <-> Folate + NADPH | cytosol | 1.5.1.3 | 0000000.0.peg.1179 [g239] or (0000000.0.peg.3392 [g240] and 0000000.0.peg.752 [g241]) | -
FORTHFC: Formiminotetrahydrofolate cyclodeaminase (EC 4.3.1.4) | 5-Formiminotetrahydrofolate + 2 H+ <-> 5,10-Methenyltetrahydrofolate + Ammonium | cytosol | 3.2.1.18 | 0000000.0.peg.1009 [g306] | -
MTHFC: methenyltetrahydrofolate cyclohydrolase | H2O + 5,10-Methenyltetrahydrofolate <-> 10-Formyltetrahydrofolate + H+ | cytosol | 3.5.4.9 | 0000000.0.peg.2919 [g312] or 0000000.0.peg.408 [g532] | -
FPGS7: folylpolyglutamate synthetase (10fthf) | 10-Formyltetrahydrofolate + ATP + 4 L-glutamate(1-) -> 10-formyltetrahydrofolate-[Glu](5) + ADP + 3 H2O + H+ + phosphate | cytosol | 6.3.2.17 | 0000000.0.peg.2954 [g242] | -
FTHFD: formyltetrahydrofolate deformylase | 10-Formyltetrahydrofolate + H2O -> Formate + H+ + 5,6,7,8-Tetrahydrofolate | cytosol | 3.5.1.10 | 0000000.0.peg.4966 [g311] | -
FTHFL: Formate-tetrahydrofolate ligase | ATP + Formate + 5,6,7,8-Tetrahydrofolate -> 10-Formyltetrahydrofolate + ADP + phosphate | cytosol | 6.3.2.17 | 0000000.0.peg.2919 [g312] | -
FPGS: folylpolyglutamate synthetase | ATP + 4 L-glutamate(1-) + 5,6,7,8-Tetrahydrofolate -> pentaglutamyl folate (THF) + ADP + 3 H2O + H+ + phosphate | cytosol | 6.3.2.17 | 702444.3.peg.2954 [g307] | -
FPGS_tm: TetrahydrofolateL-glutamate gamma-ligase (ADP-forming) | ATP + L-glutamate(1-) + 5,6,7,8-Tetrahydrofolate -> ADP + H+ + phosphate + Tetrahydrofolyl-[Glu](2) | cytosol | 6.3.2.17 | 0000000.0.peg.2954 [g242] | -
GLUFORT: Glutamate formiminotransferase (EC 2.1.2.5) @ Glutamate formyltransferase | 5-Formiminotetrahydrofolate + L-glutamate(1-) <-> N-Formimidoyl-L-glutamate + H+ + 5,6,7,8-Tetrahydrofolate | cytosol | 2.1.2.5 | 0000000.0.peg.1007 [g359] | -
MTHFD: methylenetetrahydrofolate dehydrogenase (NADP) | 5,10-Methylenetetrahydrofolate + NADP+ <-> 5,10-Methenyltetrahydrofolate + NADPH | cytosol | 1.5.1.5 | 0000000.0.peg.408 [g532] | -
FTHFCL: 5-formethyltetrahydrofolate cyclo-ligase | 5-formyltetrahydrofolate(2-) + ATP -> ADP + 5,10-Methenyltetrahydrofolate + phosphate | cytosol | 6.3.3.2 | 0000000.0.peg.3816 [g310] | -
HPPK: 2-amino-4-hydroxy-6-hydroxymethyldihydropteridine diphosphokinase | 2-Amino-4-hydroxy-6-hydroxymethyl-7,8-dihydropteridine + ATP -> 2-Amino-4-hydroxy-6-hydroxymethyl-7,8-dihydropteridine diphosphate + AMP + H+ | cytosol | 2.7.6.3 | 0000000.0.peg.1289 [g416] or 0000000.0.peg.2540 [g417] | -
FOLD3: dihydropteroate synthase | 2-Amino-4-hydroxy-6-hydroxymethyl-7,8-dihydropteridine diphosphate + 4-Aminobenzoate -> Dihydropteroate + Diphosphate | cytosol | 2.5.1.15 | 0000000.0.peg.2489 [g251] | -
METFR: methylenetetrahydrofolate reductase NADPH2 | 5-Methyltetrahydrofolate + NADP+ <-> 2 H+ + 5,10-Methylenetetrahydrofolate + NADPH | cytosol | 1.5.1.20 | 0000000.0.peg.2019 [g511] | -
r0792: 5-methyltetrahydrofolate:NAD+ oxidoreductase One carbon pool by folate / Methane metabolism EC:1.5.1.20 | 5-Methyltetrahydrofolate + NAD+ <-> 2 H+ + 5,10-Methylenetetrahydrofolate + NADH | cytosol | 1.5.1.20 | 0000000.0.peg.2019 [g511] | -